Yoonia_vestfoldensis (zimmermann-kogadeeva-group/Practical_Metabolic_modelling): Coenzymes and prosthetic groups
Organism: Yoonia vestfoldensis
3 reactions and 2 genes.
The model file names no subsystems; reactions are grouped by the subsystem or pathway that their identifiers have in BiGG, VMH, KEGG or MetaCyc, so a group may be only a fragment of its pathway.

- 2 S-Adenosyl-L-methionine + Uroporphyrinogen III -> 2 S-Adenosyl-L-homocysteine + 2 H+ + Dihydrosirohydrochlorin in the cytosol. Uroporphyrinogen methyltransferase (EC 2.1.1.107), encoded by 314232_SAMN02436109_GCA_000152785_00625.
- NAD+ + Dihydrosirohydrochlorin -> H+ + NADH + Sirohydrochlorin in the cytosol. Sirohydrochlorin dehydrogenase  NAD (EC 1.3.1.76), no gene assigned.
- Fe2+ + Sirohydrochlorin -> 2 H+ + Siroheme in the cytosol. Sirohydrochlorin ferrochetalase (EC 4.99.1.4), encoded by 314232_SAMN02436109_GCA_000152785_01963.

Genes: 314232_SAMN02436109_GCA_000152785_01963, 314232_SAMN02436109_GCA_000152785_00625